A KEGG organism pathway
Organism: Leclercia sp. Colony189 (Prokaryotes > Bacteria > Enterobacteria > Leclercia)
Derived from the reference map by orthology, which does not show that the pathway is active here.

Reaction sequence 1:
1. 6-Sulfo-beta-D-quinovose <=> 6-Deoxy-6-sulfo-D-fructose (R10765, EC 5.3.1.31). Catalysed by sulfoquinovose isomerase: GNG29_22765.
2. 6-Deoxy-6-sulfo-D-fructose => 6-Deoxy-6-sulfo-D-fructose 1-phosphate. ATP + 6-Deoxy-6-sulfo-D-fructose <=> ADP + 6-Deoxy-6-sulfo-D-fructose 1-phosphate (R10970, EC 2.7.1.184). Catalysed by sulfofructose kinase: GNG29_22750.
3. 6-Deoxy-6-sulfo-D-fructose 1-phosphate => (2S)-3-Sulfolactaldehyde. 6-Deoxy-6-sulfo-D-fructose 1-phosphate <=> Glycerone phosphate + (2S)-3-Sulfolactaldehyde (R10760, EC 4.1.2.57). Catalysed by sulfofructosephosphate aldolase: GNG29_22760.
4. (2S)-3-Sulfolactaldehyde => (2S)-2,3-Dihydroxypropane-1-sulfonate. (2S)-2,3-Dihydroxypropane-1-sulfonate + NAD+ <=> (2S)-3-Sulfolactaldehyde + NADH + H+ (R10719, EC 1.1.1.373). Catalysed by 4-hydroxybutyrate dehydrogenase / sulfolactaldehyde 3-reductase: yihU (GNG29_22755).

Further reactions:
- Links (R)-2,3-Dihydroxypropane-1-sulfonate and (2R)-3-Sulfolactate. (R)-2,3-Dihydroxypropane-1-sulfonate + 2 NAD+ + H2O <=> (2R)-3-Sulfolactate + 2 NADH + 2 H+ (R09545, EC 1.1.1.308). Catalysed by sulfopropanediol 3-dehydrogenase: hisD (GNG29_09810), hisD (GNG29_09835).
- (2R)-3-Sulfolactate <=> 3-Sulfopyruvate. (2R)-3-Sulfolactate + NAD+ <=> 3-Sulfopyruvate + NADH + H+ (R07136, EC 1.1.1.37). Catalysed by malate dehydrogenase: mdh (GNG29_20525).

Other genes on the map:
- GNG29_22770: alpha-glucosidase [K15922; EC 3.2.1.199]

The pathway described above: Sulfoquinovose metabolism - Leclercia sp. Colony189
KEGG pathway ler00566

Modules complete in this genome:
- Sulfoquinovose degradation, sulfoglycolytic Embden-Meyerhof pathway, beta-sulfoquinovose => (S)-DHPS (M01049)
